Pyrimidine synthesis in Latilactobacillus curvatus
Subsystem of Latilactobacillus_curvatus_ELA214060_testmultiplegenomes (TheMEMOLab/SalmonMicrobialGenomeAtlas_SMGA), a genome-scale metabolic model of Latilactobacillus curvatus. It holds 21 reactions and 10 genes.

- 2 ATP + L-glutamine + H2O + Bicarbonate => 2 ADP + Carbamoyl phosphate + L-glutamate + 2 H+ + phosphate in the cytosol. Carbamoyl-Phosphate Synthase (Glutamine-Hydrolysing) (EC 6.3.5.5), encoded by Latilactobacillus_curvatus_ELA214060__testmultiplegenomes.RAST.CDS.461 and Latilactobacillus_curvatus_ELA214060__testmultiplegenomes.RAST.CDS.462.
- L-aspartate + Carbamoyl phosphate => N-Carbamoyl-L-aspartate + H+ + phosphate in the cytosol. aspartate carbamoyltransferase (EC 2.1.3.2), encoded by Latilactobacillus_curvatus_ELA214060__testmultiplegenomes.RAST.CDS.459.
- (S)-dihydroorotate + H2O <=> N-Carbamoyl-L-aspartate + H+ in the cytosol. Dihydroorotase (EC 3.5.2.3), encoded by Latilactobacillus_curvatus_ELA214060__testmultiplegenomes.RAST.CDS.460.
- ATP + L-glutamine + H2O + UTP => ADP + CTP + L-glutamate + 2 H+ + phosphate in the cytosol. CTP Synthase (Glutamine) (EC 6.3.4.2), encoded by Latilactobacillus_curvatus_ELA214060__testmultiplegenomes.RAST.CDS.408.
- (S)-dihydroorotate + NAD+ <=> H+ + NADH + Orotate in the cytosol. dihydoorotic acid dehydrogenase NAD, encoded by Latilactobacillus_curvatus_ELA214060__testmultiplegenomes.RAST.CDS.463 or Latilactobacillus_curvatus_ELA214060__testmultiplegenomes.RAST.CDS.464.
- Orotate + 5-Phospho-alpha-D-ribose 1-diphosphate => Orotidine 5-phosphate + Diphosphate in the cytosol. Orotidine-5-phosphate pyrophosphate phosphoribosyltransferase, encoded by Latilactobacillus_curvatus_ELA214060__testmultiplegenomes.RAST.CDS.466.
- H+ + Orotidine 5-phosphate => CO2 + UMP in the cytosol. Orotidine-5-Phosphate Decarboxylase (EC 4.1.1.23), encoded by Latilactobacillus_curvatus_ELA214060__testmultiplegenomes.RAST.CDS.465.
- ATP + Uridine => ADP + H+ + UMP in the cytosol. Uridine Kinase (ATP:Uridine) (EC 2.7.1.213, 2.7.1.48), encoded by Latilactobacillus_curvatus_ELA214060__testmultiplegenomes.RAST.CDS.621.
- Cytidine + dCTP => CMP + dCDP + H+ in the cytosol. cytidine kinase (dCTP:Cytidine), encoded by Latilactobacillus_curvatus_ELA214060__testmultiplegenomes.RAST.CDS.621.
- Cytidine + dUTP => CMP + dUDP + H+ in the cytosol. cytidine kinase (dUTP:Cytidine), encoded by Latilactobacillus_curvatus_ELA214060__testmultiplegenomes.RAST.CDS.621.
- Cytidine + dATP => CMP + dADP + H+ in the cytosol. cytidine kinase (dATP:Cytidine), encoded by Latilactobacillus_curvatus_ELA214060__testmultiplegenomes.RAST.CDS.621.
- Cytidine + dGTP => CMP + dGDP + H+ in the cytosol. cytidine kinase (dGTP:Cytidine), encoded by Latilactobacillus_curvatus_ELA214060__testmultiplegenomes.RAST.CDS.621.
- Cytidine + dTTP => CMP + dTDP + H+ in the cytosol. cytidine kinase (dTTP:Cytidine), encoded by Latilactobacillus_curvatus_ELA214060__testmultiplegenomes.RAST.CDS.621.
- GTP + Uridine => GDP + H+ + UMP in the cytosol. uridine kinase (GTP:Uridine) (EC 2.7.1.48), encoded by Latilactobacillus_curvatus_ELA214060__testmultiplegenomes.RAST.CDS.621.
- ITP(3-) + Uridine => H+ + IDP(3-) + UMP in the cytosol. uridine kinase (ITP:Uridine) (EC 2.7.1.48), encoded by Latilactobacillus_curvatus_ELA214060__testmultiplegenomes.RAST.CDS.621.
- Uridine + UTP => H+ + UDP + UMP in the cytosol. uridine kinase (UTP:Uridine), encoded by Latilactobacillus_curvatus_ELA214060__testmultiplegenomes.RAST.CDS.621.
- dCTP + Uridine => dCDP + H+ + UMP in the cytosol. uridine kinase (dCTP:Uridine), encoded by Latilactobacillus_curvatus_ELA214060__testmultiplegenomes.RAST.CDS.621.
- dUTP + Uridine => dUDP + H+ + UMP in the cytosol. uridine kinase (dUTP:Uridine), encoded by Latilactobacillus_curvatus_ELA214060__testmultiplegenomes.RAST.CDS.621.
- dATP + Uridine => dADP + H+ + UMP in the cytosol. uridine kinase (dATP:Uridine), encoded by Latilactobacillus_curvatus_ELA214060__testmultiplegenomes.RAST.CDS.621.
- dGTP + Uridine => dGDP + H+ + UMP in the cytosol. uridine kinase (dGTP:Uridine), encoded by Latilactobacillus_curvatus_ELA214060__testmultiplegenomes.RAST.CDS.621.
- dTTP + Uridine => dTDP + H+ + UMP in the cytosol. uridine kinase (dTTP:Uridine), encoded by Latilactobacillus_curvatus_ELA214060__testmultiplegenomes.RAST.CDS.621.

Genes: Latilactobacillus_curvatus_ELA214060__testmultiplegenomes.RAST.CDS.459, Latilactobacillus_curvatus_ELA214060__testmultiplegenomes.RAST.CDS.461, Latilactobacillus_curvatus_ELA214060__testmultiplegenomes.RAST.CDS.462, Latilactobacillus_curvatus_ELA214060__testmultiplegenomes.RAST.CDS.408, Latilactobacillus_curvatus_ELA214060__testmultiplegenomes.RAST.CDS.463, Latilactobacillus_curvatus_ELA214060__testmultiplegenomes.RAST.CDS.464, Latilactobacillus_curvatus_ELA214060__testmultiplegenomes.RAST.CDS.460, Latilactobacillus_curvatus_ELA214060__testmultiplegenomes.RAST.CDS.465, Latilactobacillus_curvatus_ELA214060__testmultiplegenomes.RAST.CDS.466, Latilactobacillus_curvatus_ELA214060__testmultiplegenomes.RAST.CDS.621